Pathway: Metabolic pathways - Chitinophaga horti (part 5 of 7)
KEGG pathway chor01100
Organism: Chitinophaga horti (Prokaryotes > Bacteria > Bacteroidota > Chitinophaga)
The steps and any description are KEGG's general ones. This genome's genes are matched to them by orthology.
Only part of this genome's gene assignments is listed here.

[Zeaxanthin biosynthesis, lycopene => beta-carotene => zeaxanthin (module M01045, partly present)]
(3) beta-Carotene => beta-Cryptoxanthin. beta-Carotene + 2 Reduced ferredoxin + H+ + Oxygen <=> beta-Cryptoxanthin + 2 Oxidized ferredoxin + H2O (R07558, EC 1.14.15.24). Catalysed by beta-carotene 3-hydroxylase: MKQ68_11495.
(4) beta-Cryptoxanthin => Zeaxanthin. beta-Cryptoxanthin + 2 Reduced ferredoxin + H+ + Oxygen <=> Zeaxanthin + 2 Oxidized ferredoxin + H2O (R07559, EC 1.14.15.24). Catalysed by beta-carotene 3-hydroxylase: MKQ68_11495.

[Further reactions]
3-Hydroxypropionyl-CoA <=> Propenoyl-CoA. 3-Hydroxypropionyl-CoA <=> Propenoyl-CoA + H2O (R03045, EC 4.2.1.17). Catalysed by enoyl-CoA hydratase: MKQ68_03740.
3-Oxo-OPC8-CoA <=> OPC6-CoA. OPC6-CoA + Acetyl-CoA <=> CoA + 3-Oxo-OPC8-CoA (R07891, EC 2.3.1.16). Catalysed by acetyl-CoA acyltransferase: MKQ68_18345.
3-Oxo-OPC6-CoA <=> OPC4-CoA. OPC4-CoA + Acetyl-CoA <=> CoA + 3-Oxo-OPC6-CoA (R07895, EC 2.3.1.16). Catalysed by acetyl-CoA acyltransferase: MKQ68_18345.
3-Oxo-OPC4-CoA <=> (+)-7-Isojasmonic acid CoA. (+)-7-Isojasmonic acid CoA + Acetyl-CoA <=> CoA + 3-Oxo-OPC4-CoA (R07899, EC 2.3.1.16). Catalysed by acetyl-CoA acyltransferase: MKQ68_18345.
(2S)-Ethylmalonyl-CoA <=> (2R)-Ethylmalonyl-CoA (R09979, EC 5.1.99.1). Catalysed by methylmalonyl-CoA/ethylmalonyl-CoA epimerase: mce.
2-Oxoglutarate <=> L-Glutamate. L-Glutamate + NADP+ + H2O <=> 2-Oxoglutarate + Ammonia + NADPH + H+ (R00248, EC 1.4.1.13, 1.4.1.3). Catalysed by glutamate dehydrogenase (NAD(P)+): MKQ68_00620; glutamate synthase (NADPH) large chain: gltB (MKQ68_22590); glutamate synthase (NADPH) small chain: MKQ68_22585.
D-Erythrose 4-phosphate + Glycerone phosphate <=> Sedoheptulose 1,7-bisphosphate. Sedoheptulose 1,7-bisphosphate <=> Glycerone phosphate + D-Erythrose 4-phosphate (R01829, EC 4.1.2.13). Catalysed by fructose-bisphosphate aldolase, class II: fbaA.
5'-Methylthioadenosine <=> 5-Methylthio-D-ribose. 5'-Methylthioadenosine + H2O <=> Adenine + 5-Methylthio-D-ribose (R01401, EC 3.2.2.9). Catalysed by adenosylhomocysteine nucleosidase: MKQ68_09875.
15-cis-Phytoene <=> all-trans-Phytofluene. 15-cis-Phytoene + Acceptor <=> all-trans-Phytofluene + Reduced acceptor (R09692, EC 1.3.99.28, 1.3.99.29, 1.3.99.31). Catalysed by phytoene desaturase: crtI (MKQ68_11505).
all-trans-Phytofluene <=> all-trans-zeta-Carotene. all-trans-Phytofluene + Acceptor <=> all-trans-zeta-Carotene + Reduced acceptor (R04787, EC 1.3.99.28, 1.3.99.29, 1.3.99.31). Catalysed by phytoene desaturase: crtI.
all-trans-zeta-Carotene <=> all-trans-Neurosporene. all-trans-zeta-Carotene + Reduced acceptor + Oxygen <=> all-trans-Neurosporene + 2 H2O + Acceptor (R04798, EC 1.3.99.26, 1.3.99.28, 1.3.99.31). Catalysed by phytoene desaturase: crtI.
all-trans-Neurosporene <=> Lycopene. all-trans-Neurosporene + Reduced acceptor + Oxygen <=> Lycopene + Acceptor + 2 H2O (R04800, EC 1.3.99.26, 1.3.99.31). Catalysed by phytoene desaturase: crtI.
trans-Anhydromevalonate 5-phosphate <=> Isopentenyl phosphate. trans-Anhydromevalonate 5-phosphate <=> Isopentenyl phosphate + CO2 (R12895, EC 4.1.1.126). Catalysed by flavin prenyltransferase: MKQ68_14500.
5-Oxopentanoate <=> Glutarate. 5-Oxopentanoate + NAD+ + H2O <=> Glutarate + NADH + H+ (R02401, EC 1.2.1.20). Catalysed by succinate-semialdehyde dehydrogenase / glutarate-semialdehyde dehydrogenase: MKQ68_14625.
Glutaryl-CoA <=> Crotonoyl-CoA. Glutaryl-CoA + Electron-transferring flavoprotein <=> Crotonoyl-CoA + Reduced electron-transferring flavoprotein + CO2 (R02488, EC 1.3.8.6). Catalysed by glutaryl-CoA dehydrogenase: MKQ68_02720.
1,4-Dihydroxy-2-naphthoyl-CoA <=> 1,4-Dihydroxy-2-naphthoate. 1,4-Dihydroxy-2-naphthoyl-CoA + H2O <=> 1,4-Dihydroxy-2-naphthoate + CoA (R07262, EC 3.1.2.28). Catalysed by 1,4-dihydroxy-2-naphthoyl-CoA hydrolase: MKQ68_04020.
Uridine <=> alpha-D-Ribose 1-phosphate. Uridine + Orthophosphate <=> Uracil + alpha-D-Ribose 1-phosphate (R01876, EC 2.4.2.3). Catalysed by uridine phosphorylase: MKQ68_12140.
Demethylmenaquinol <=> Menaquinol. Demethylmenaquinol + S-Adenosyl-L-methionine <=> Menaquinol + S-Adenosyl-L-homocysteine (R09736, EC 2.1.1.163). Catalysed by demethylmenaquinone methyltransferase / 2-methoxy-6-polyprenyl-1,4-benzoquinol methylase: ubiE.
UDP-glucose <=> UDP-glucuronate. UDP-glucose + H2O + 2 NAD+ <=> UDP-glucuronate + 2 NADH + 2 H+ (R00286, EC 1.1.1.22). Catalysed by UDPglucose 6-dehydrogenase: MKQ68_00570.
Xylitol <=> D-Xylulose. Xylitol + NAD+ <=> D-Xylulose + NADH + H+ (R01896, EC 1.1.1.14). Catalysed by L-iditol 2-dehydrogenase: MKQ68_17060.
D-Xylulose <=> D-Xylulose 5-phosphate. ATP + D-Xylulose <=> ADP + D-Xylulose 5-phosphate (R01639, EC 2.7.1.17). Catalysed by xylulokinase: MKQ68_02345.
Cob(II)yrinate a,c diamide <=> Adenosyl cobyrinate a,c diamide. 2 ATP + 2 Cob(II)yrinate a,c diamide + [Reduced NADPH---hemoprotein reductase] <=> 2 Triphosphate + 2 Adenosyl cobyrinate a,c diamide + [Oxidized NADPH---hemoprotein reductase] (R12184, EC 2.5.1.17). Catalysed by cob(I)alamin adenosyltransferase: MKQ68_17385.
(GlcA)2 (GlcNAc)2 (S)2 <=> (GlcA)2 (GlcNAc)1 (S)2. G13038 + H2O <=> G13039 + N-Acetyl-D-glucosamine (R07816, EC 3.2.1.50). Catalysed by alpha-N-acetylglucosaminidase: MKQ68_18715.
3,4-Dihydroxy-L-phenylalanine <=> 4,5-seco-Dopa. 3,4-Dihydroxy-L-phenylalanine + Oxygen <=> 4,5-seco-Dopa (R08836, EC 1.13.11.-). Catalysed by 4,5-DOPA dioxygenase extradiol: ygiD (MKQ68_08440).
Coproporphyrin III <=> Fe-coproporphyrin III. Fe-coproporphyrin III + 2 H+ <=> Coproporphyrin III + Fe2+ (R11329, EC 4.99.1.9). Catalysed by protoporphyrin/coproporphyrin ferrochelatase: hemH.
(Z)-But-2-ene-1,2,3-tricarboxylate <=> (2S,3R)-3-Hydroxybutane-1,2,3-tricarboxylate. (2S,3R)-3-Hydroxybutane-1,2,3-tricarboxylate <=> (Z)-But-2-ene-1,2,3-tricarboxylate + H2O (R04425, EC 4.2.1.99). Catalysed by aconitate hydratase A / 2-methylisocitrate dehydratase: MKQ68_15515.
L-Leucine <=> 4-Methyl-2-oxopentanoate. L-Leucine + 2-Oxoglutarate <=> 4-Methyl-2-oxopentanoate + L-Glutamate (R01090, EC 2.6.1.42). Catalysed by branched-chain amino acid aminotransferase: MKQ68_00040, MKQ68_00945, MKQ68_02290.
4-Methyl-2-oxopentanoate + Thiamin diphosphate <=> 3-Methyl-1-hydroxybutyl-ThPP + CO2 (R07601, EC 1.2.4.4). Catalysed by 2-oxoisovalerate dehydrogenase E1 component: MKQ68_00690.
3-Methyl-1-hydroxybutyl-ThPP + Enzyme N6-(lipoyl)lysine <=> [Dihydrolipoyllysine-residue (2-methylpropanoyl)transferase] S-(3-methylbutanoyl)dihydrolipoyllysine + Thiamin diphosphate (R07602, EC 1.2.4.4). Catalysed by 2-oxoisovalerate dehydrogenase E1 component: MKQ68_00690.
(S)-3-Hydroxy-3-methylglutaryl-CoA <=> Acetoacetate. (S)-3-Hydroxy-3-methylglutaryl-CoA <=> Acetyl-CoA + Acetoacetate (R01360, EC 4.1.3.4). Catalysed by hydroxymethylglutaryl-CoA lyase: MKQ68_04715.
L-Galactose <=> L-Galactono-1,4-lactone. L-Galactose + NAD+ <=> L-Galactono-1,4-lactone + NADH + H+ (R07675, EC 1.1.1.122). Catalysed by D-threo-aldose 1-dehydrogenase: MKQ68_12290.
Oxaloacetate <=> L-Aspartate. L-Aspartate + 2-Oxoglutarate <=> Oxaloacetate + L-Glutamate (R00355, EC 2.6.1.1). Catalysed by aspartate aminotransferase: MKQ68_01175, MKQ68_03930, MKQ68_21985.
Coenzyme M 7-mercaptoheptanoylthreonine-phosphate heterodisulfide <=> Coenzyme B + Coenzyme M. Coenzyme M 7-mercaptoheptanoylthreonine-phosphate heterodisulfide + Dihydromethanophenazine <=> Coenzyme B + Coenzyme M + Methanophenazine (R04540, EC 1.8.98.1). Catalysed by heterodisulfide reductase subunit D: MKQ68_13260.
Indoleglycerol phosphate <=> Indole. Indoleglycerol phosphate <=> Indole + D-Glyceraldehyde 3-phosphate (R02340, EC 4.2.1.20). Catalysed by tryptophan synthase alpha chain: trpA; tryptophan synthase beta chain: trpB.
Acetate <=> Acetyl-CoA. ATP + Acetate + CoA <=> AMP + Diphosphate + Acetyl-CoA (R00235, EC 6.2.1.1). Catalysed by acetyl-CoA synthetase: acs (MKQ68_23215).
L-Gulonate <=> L-Gulono-1,4-lactone. L-Gulono-1,4-lactone + H2O <=> L-Gulonate (R02933, EC 3.1.1.17). Catalysed by gluconolactonase: MKQ68_19830.
5,10-Methylenetetrahydrofolate <=> 5-Methyltetrahydrofolate. 5-Methyltetrahydrofolate + NAD+ <=> 5,10-Methylenetetrahydrofolate + NADH + H+ (R07168, EC 1.5.1.54). Catalysed by methylenetetrahydrofolate reductase (NADH): metF (MKQ68_22975).
2-Oxo-3-hydroxy-4-phosphobutanoate <=> O-Phospho-4-hydroxy-L-threonine. O-Phospho-4-hydroxy-L-threonine + 2-Oxoglutarate <=> 2-Oxo-3-hydroxy-4-phosphobutanoate + L-Glutamate (R05085, EC 2.6.1.52). Catalysed by phosphoserine aminotransferase: serC.
3-Amino-2-oxopropyl phosphate <=> Pyridoxine phosphate. 3-Amino-2-oxopropyl phosphate + 1-Deoxy-D-xylulose 5-phosphate <=> Pyridoxine phosphate + Orthophosphate + 2 H2O (R05838, EC 2.6.99.2). Catalysed by pyridoxine 5-phosphate synthase: MKQ68_15390.
Pyridoxine phosphate <=> Pyridoxal phosphate. Pyridoxine phosphate + Oxygen <=> Hydrogen peroxide + Pyridoxal phosphate (R00278, EC 1.4.3.5). Catalysed by pyridoxamine 5'-phosphate oxidase: pdxH (MKQ68_23080).
D-Glyceraldehyde 3-phosphate <=> 3-Phospho-D-glycerate. D-Glyceraldehyde 3-phosphate + NADP+ + H2O <=> 3-Phospho-D-glycerate + NADPH + H+ (R01058, EC 1.2.1.9). Catalysed by glyceraldehyde-3-phosphate dehydrogenase (NADP+): MKQ68_24825.
Thiamin monophosphate <=> Thiamine. Thiamin monophosphate + H2O <=> Thiamine + Orthophosphate (R02135, EC 3.1.3.1, 3.1.3.100). Catalysed by alkaline phosphatase: MKQ68_12300, MKQ68_14050; ribosome biogenesis GTPase / thiamine phosphate phosphatase: rsgA (MKQ68_23630).
2-trans,6-trans-Farnesal <=> Farnesoic acid. 2-trans,6-trans-Farnesal + NAD+ + H2O <=> Farnesoic acid + NADH + H+ (R08146, EC 1.2.1.3). Catalysed by aldehyde dehydrogenase (NAD+): MKQ68_00750.
L-Threonine <=> 2-Oxobutanoate. L-Threonine <=> 2-Oxobutanoate + Ammonia (R00996, EC 4.3.1.19). Catalysed by threonine dehydratase: ilvA (MKQ68_02315).
(Gal)1 (GlcNAc)2 (S)1 <=> (Gal)1 (GlcNAc)1 (S)1. G13074 + H2O <=> G01391 + N-Acetyl-D-glucosamine (R07809, EC 3.2.1.52). Catalysed by hexosaminidase: MKQ68_02270, MKQ68_16090, MKQ68_17490.
(Gal)1 (GlcNAc)2 (S)2 <=> (Gal)1 (GlcNAc)1 (S)1. G13073 + H2O <=> G01391 + N-Acetyl-D-glucosamine 6-sulfate (R07810, EC 3.2.1.52). Catalysed by hexosaminidase: MKQ68_02270, MKQ68_16090, MKQ68_17490.
7,8-Dihydroneopterin 3'-triphosphate <=> 6-Pyruvoyltetrahydropterin. 7,8-Dihydroneopterin 3'-triphosphate <=> 6-Pyruvoyltetrahydropterin + Triphosphate (R04286, EC 4.2.3.12). Catalysed by 6-pyruvoyltetrahydropterin/6-carboxytetrahydropterin synthase: MKQ68_00065.
L-Serine <=> O-Acetyl-L-serine. L-Serine + Acetyl-CoA <=> O-Acetyl-L-serine + CoA (R00586, EC 2.3.1.30). Catalysed by serine O-acetyltransferase: MKQ68_14715.
Ammonia <=> L-Glutamine. ATP + L-Glutamate + Ammonia <=> ADP + Orthophosphate + L-Glutamine (R00253, EC 6.3.1.2). Catalysed by glutamine synthetase: MKQ68_01265.
N-Acetylornithine <=> L-Ornithine. N-Acetylornithine + H2O <=> Acetate + L-Ornithine (R00669, EC 3.5.1.16). Catalysed by acetylornithine deacetylase: MKQ68_16005.
L-Arginine <=> L-Ornithine + Urea. L-Arginine + H2O <=> L-Ornithine + Urea (R00551, EC 3.5.3.1). Catalysed by arginase: MKQ68_03780, MKQ68_11825.
3-(4-Hydroxyphenyl)pyruvate <=> Homogentisate. 3-(4-Hydroxyphenyl)pyruvate + Oxygen <=> Homogentisate + CO2 (R02521, EC 1.13.11.27). Catalysed by 4-hydroxyphenylpyruvate dioxygenase: hppD (MKQ68_06485).
Homogentisate <=> 4-Maleylacetoacetate. Homogentisate + Oxygen <=> 4-Maleylacetoacetate (R02519, EC 1.13.11.5). Catalysed by homogentisate 1,2-dioxygenase: MKQ68_06475.
L-Ribulose 5-phosphate <=> D-Xylulose 5-phosphate (R05850, EC 5.1.3.4). Catalysed by L-ribulose-5-phosphate 4-epimerase: MKQ68_07075.
4'-Dephosphorylated 1-PEtN-KDO-lipid A <=> H. pylori KDO-lipid A. 4'-Dephosphorylated 1-PEtN-KDO-lipid A + H2O <=> H. pylori KDO-lipid A + (R)-3-(Tetradecanoyloxy)hexadecanoic acid (R12204, EC 3.1.1.-). Catalysed by lipid A 3-O-deacylase: MKQ68_02990.
GTP <=> (8S)-3',8-Cyclo-7,8-dihydroguanosine 5'-triphosphate. GTP + S-Adenosyl-L-methionine + Reduced acceptor <=> (8S)-3',8-Cyclo-7,8-dihydroguanosine 5'-triphosphate + 5'-Deoxyadenosine + L-Methionine + Acceptor (R09394, EC 4.1.99.22). Catalysed by GTP 3',8-cyclase: moaA (MKQ68_15045).
Precursor Z <=> Molybdopterin. Precursor Z + 2 Thiocarboxy-[sulfur-carrier protein] <=> Molybdopterin + 2 Sulfur-carrier protein (R09395, EC 2.8.1.12). Catalysed by molybdopterin synthase catalytic subunit: MKQ68_15025.
Adenylated molybdopterin <=> Molybdoenzyme molybdenum cofactor. Adenylated molybdopterin + Molybdate <=> Molybdoenzyme molybdenum cofactor + AMP + H2O (R09735, EC 2.10.1.1). Catalysed by molybdopterin molybdotransferase: MKQ68_15040.
L-Serine <=> Pyruvate. L-Serine <=> Pyruvate + Ammonia (R00220, EC 4.3.1.17, 4.3.1.19). Catalysed by L-serine dehydratase: MKQ68_03885; threonine dehydratase: ilvA.
3-Aminopropanal <=> beta-Alanine. 3-Aminopropanal + NAD+ + H2O <=> beta-Alanine + NADH + H+ (R00904, EC 1.2.1.3). Catalysed by aldehyde dehydrogenase (NAD+): MKQ68_00750.
8-Amino-7-(carboxyamino)nonanoate <=> Dethiobiotin. 8-Amino-7-(carboxyamino)nonanoate + ATP <=> Dethiobiotin + ADP + Orthophosphate (R12934, EC 6.3.3.3). Catalysed by dethiobiotin synthetase: bioD.
L-Glutamate + L-Cysteine <=> gamma-L-Glutamyl-L-cysteine. ATP + L-Glutamate + L-Cysteine <=> ADP + Orthophosphate + gamma-L-Glutamyl-L-cysteine (R00894, EC 6.3.2.2). Catalysed by glutamate---cysteine ligase / carboxylate-amine ligase: MKQ68_13460.
L-Histidine <=> Hercynine. L-Histidine + 3 S-Adenosyl-L-methionine + H+ <=> Hercynine + 3 S-Adenosyl-L-homocysteine (R01169, EC 2.1.1.44). Catalysed by L-histidine Nalpha-methyltransferase: egtD (MKQ68_25285).
1D-myo-Inositol 3-phosphate <=> myo-Inositol. 1D-myo-Inositol 3-phosphate + H2O <=> myo-Inositol + Orthophosphate (R01187, EC 3.1.3.25). Catalysed by myo-inositol-1(or 4)-monophosphatase: MKQ68_20615.
N4-Acetylaminobutanal <=> 4-Acetamidobutanoate. N4-Acetylaminobutanal + NAD+ + H2O <=> 4-Acetamidobutanoate + NADH + H+ (R05050, EC 1.2.1.3). Catalysed by aldehyde dehydrogenase (NAD+): MKQ68_00750.
(S)-Malate <=> Pyruvate + CO2. (S)-Malate + NADP+ <=> Pyruvate + CO2 + NADPH + H+ (R00216, EC 1.1.1.40). Catalysed by malate dehydrogenase (oxaloacetate-decarboxylating)(NADP+): MKQ68_19435.
1-Acyl-sn-glycerol 3-phosphate <=> Phosphatidate. Phosphatidate + CoA <=> 1-Acyl-sn-glycerol 3-phosphate + Acyl-CoA (R02241, EC 2.3.1.51). Catalysed by 1-acyl-sn-glycerol-3-phosphate acyltransferase: MKQ68_04235, MKQ68_16150.
D-glycero-alpha-D-manno-Heptose 1,7-bisphosphate <=> D-glycero-alpha-D-manno-Heptose 1-phosphate. D-glycero-alpha-D-manno-Heptose 1,7-bisphosphate + H2O <=> D-glycero-alpha-D-manno-Heptose 1-phosphate + Orthophosphate (R09771, EC 3.1.3.83). Catalysed by D-glycero-D-manno-heptose 1,7-bisphosphate phosphatase: MKQ68_03180.
UDP-N-acetyl-D-galactosamine <=> UDP-N-acetyl-D-galactosaminuronic acid. UDP-N-acetyl-D-galactosamine + 2 NAD+ + H2O <=> UDP-N-acetyl-D-galactosaminuronic acid + 2 NADH + 2 H+ (R06894, EC 1.1.1.-). Catalysed by UDP-N-acetyl-D-glucosamine/UDP-N-acetyl-D-galactosamine dehydrogenase: MKQ68_20340.
alpha-Carotene <=> Zeinoxanthin. alpha-Carotene + 2 Reduced ferredoxin + H+ + Oxygen <=> Zeinoxanthin + 2 Oxidized ferredoxin + H2O (R07530, EC 1.14.15.24). Catalysed by beta-carotene 3-hydroxylase: MKQ68_11495.
Canthaxanthin <=> Phoenicoxanthin. Canthaxanthin + 2 Reduced ferredoxin + H+ + Oxygen <=> Phoenicoxanthin + 2 Oxidized ferredoxin + H2O (R07568, EC 1.14.15.24). Catalysed by beta-carotene 3-hydroxylase: MKQ68_11495.
Phoenicoxanthin <=> Astaxanthin. Phoenicoxanthin + 2 Reduced ferredoxin + H+ + Oxygen <=> Astaxanthin + 2 Oxidized ferredoxin + H2O (R07572, EC 1.14.15.24). Catalysed by beta-carotene 3-hydroxylase: MKQ68_11495.
1,6-Anhydro-N-acetyl-beta-muramate <=> N-Acetylmuramic acid 6-phosphate. ATP + 1,6-Anhydro-N-acetyl-beta-muramate + H2O <=> ADP + N-Acetylmuramic acid 6-phosphate (R12755, EC 2.7.1.170). Catalysed by anhydro-N-acetylmuramic acid kinase: MKQ68_19500.
Succinate semialdehyde <=> Succinate. Succinate semialdehyde + NAD+ + H2O <=> Succinate + NADH + H+ (R00713, EC 1.2.1.16). Catalysed by succinate-semialdehyde dehydrogenase / glutarate-semialdehyde dehydrogenase: MKQ68_14625.
Succinate semialdehyde <=> Succinate. Succinate semialdehyde + NADP+ + H2O <=> Succinate + NADPH + H+ (R00714, EC 1.2.1.16, 1.2.1.79). Catalysed by succinate-semialdehyde dehydrogenase / glutarate-semialdehyde dehydrogenase: MKQ68_14625.
alpha-D-Glucose 6-phosphate <=> D-Glucose 1-phosphate. D-Glucose 1-phosphate <=> alpha-D-Glucose 6-phosphate (R00959, EC 5.4.2.2). Catalysed by phosphoglucomutase: MKQ68_13245.
Pectin <=> Pectate. Pectin + n H2O <=> n Methanol + Pectate (R02362, EC 3.1.1.11). Catalysed by pectinesterase: MKQ68_07135, MKQ68_10235.
L-Arogenate <=> L-Phenylalanine. L-Arogenate <=> L-Phenylalanine + H2O + CO2 (R00691, EC 4.2.1.51). Catalysed by prephenate dehydratase: MKQ68_02390.
L-Glutamate 5-semialdehyde <=> L-Glutamate. L-Glutamate 5-semialdehyde + NADP+ + H2O <=> L-Glutamate + NADPH + H+ (R13148, EC 1.2.1.88). Catalysed by 1-pyrroline-5-carboxylate dehydrogenase: pruA (MKQ68_08230).
Benzene <=> Phenol. Benzene + Oxygen + NADH + H+ <=> Phenol + NAD+ + H2O (R10042, EC 1.14.13.244). Catalysed by phenol/toluene 2-monooxygenase (NADH) P5/A5: MKQ68_23840.
Phenol <=> Catechol. Phenol + Oxygen + NADH + H+ <=> Catechol + NAD+ + H2O (R10043, EC 1.14.13.244). Catalysed by phenol/toluene 2-monooxygenase (NADH) P5/A5: MKQ68_23840.
Nitrite <=> Ammonia. Ammonia + 3 NAD+ + 2 H2O <=> Nitrite + 3 NADH + 3 H+ (R00787, EC 1.7.1.15). Catalysed by nitrite reductase (NADH) large subunit: nirB (MKQ68_25170); nitrite reductase (NADH) small subunit: nirD (MKQ68_25175).
D-Glucose 1-phosphate <=> D-Glucose 6-phosphate (R08639, EC 5.4.2.2). Catalysed by phosphoglucomutase: MKQ68_13245.
Hexadecanoic acid <=> Palmitoyl-CoA. ATP + Hexadecanoic acid + CoA <=> AMP + Palmitoyl-CoA + Diphosphate (R01280, EC 6.2.1.3). Catalysed by long-chain-fatty-acid---CoA ligase: MKQ68_05770, MKQ68_19795.
Ubiquinone + NADH + H+ => Ubiquinol + NAD+. Ubiquinone + NADH + H+ + 4 H+ <=> Ubiquinol + NAD+ + 4 H+ (R11945, EC 7.1.1.2). Catalysed by NADH-quinone oxidoreductase subunit A: MKQ68_25575; NADH-quinone oxidoreductase subunit B: MKQ68_25580; NADH-quinone oxidoreductase subunit C: MKQ68_25585; NADH-quinone oxidoreductase subunit D: MKQ68_25590; NADH-quinone oxidoreductase subunit E: nuoE (MKQ68_25595); NADH-quinone oxidoreductase subunit F: nuoF (MKQ68_25600); NADH-quinone oxidoreductase subunit G: MKQ68_25605; NADH-quinone oxidoreductase subunit H: nuoH (MKQ68_25610); NADH-quinone oxidoreductase subunit I: nuoI (MKQ68_25615); NADH-quinone oxidoreductase subunit J: MKQ68_25620; NADH-quinone oxidoreductase subunit K: nuoK (MKQ68_25625); NADH-quinone oxidoreductase subunit L: MKQ68_25635; NADH-quinone oxidoreductase subunit M: MKQ68_25640; NADH-quinone oxidoreductase subunit N: MKQ68_25645.
D-Ribose 5-phosphate <=> 5-Phospho-alpha-D-ribose 1-diphosphate. ATP + D-Ribose 5-phosphate <=> AMP + 5-Phospho-alpha-D-ribose 1-diphosphate (R01049, EC 2.7.6.1). Catalysed by ribose-phosphate pyrophosphokinase: MKQ68_00665, prs (MKQ68_24050).
Plastoquinol + Oxidized plastocyanin => Plastoquinone + Reduced plastocyanin. Plastoquinol + 2 Oxidized plastocyanin + 2 H+ <=> Plastoquinone + 2 Reduced plastocyanin + 4 H+ (R03817, EC 7.1.1.6). Catalysed by cytochrome b6-f complex iron-sulfur subunit: MKQ68_09245.
2-Oxoadipate <=> Glutaryl-CoA. 2-Oxoadipate + CoA + NAD+ <=> Glutaryl-CoA + CO2 + NADH + H+ (R01933, EC 1.2.1.-). Catalysed by dihydrolipoyl dehydrogenase: lpdA; 2-oxoglutarate dehydrogenase E2 component (dihydrolipoamide succinyltransferase): MKQ68_14560, odhB.
Malonyl-[acyl-carrier protein] + Hexadecanoyl-[acp] <=> 3-Oxostearoyl-[acp]. Hexadecanoyl-[acp] + Malonyl-[acyl-carrier protein] <=> 3-Oxostearoyl-[acp] + Acyl-carrier protein + CO2 (R07762, EC 2.3.1.179, 2.3.1.41). Catalysed by 3-oxoacyl-[acyl-carrier-protein] synthase I: MKQ68_02045, MKQ68_02075, MKQ68_02100, MKQ68_17200; 3-oxoacyl-[acyl-carrier-protein] synthase II: fabF.
3-Oxostearoyl-[acp] <=> (3R)-3-Hydroxyoctadecanoyl-[acyl-carrier protein]. 3-Oxostearoyl-[acp] + NADPH + H+ <=> (3R)-3-Hydroxyoctadecanoyl-[acyl-carrier protein] + NADP+ (R07763, EC 1.1.1.100). Catalysed by 3-oxoacyl-[acyl-carrier protein] reductase: fabG, MKQ68_20775.
(3R)-3-Hydroxyoctadecanoyl-[acyl-carrier protein] <=> (2E)-Octadecenoyl-[acp]. (3R)-3-Hydroxyoctadecanoyl-[acyl-carrier protein] <=> (2E)-Octadecenoyl-[acp] + H2O (R07764, EC 2.3.1.-, 4.2.1.-). Catalysed by 3-hydroxyacyl-[acyl-carrier-protein] dehydratase: MKQ68_02125.
(2E)-Octadecenoyl-[acp] <=> Octadecanoyl-[acyl-carrier protein]. (2E)-Octadecenoyl-[acp] + NADH + H+ <=> Octadecanoyl-[acyl-carrier protein] + NAD+ (R07765, EC 1.3.1.9). Catalysed by enoyl-[acyl-carrier protein] reductase I: MKQ68_00535; enoyl-[acyl-carrier protein] reductase II: MKQ68_18645.
Links beta-Carotene and Zeaxanthin. beta-Carotene + 4 Reduced ferredoxin + 2 H+ + 2 Oxygen <=> Zeaxanthin + 4 Oxidized ferredoxin + 2 H2O (R09747, EC 1.14.15.24). Catalysed by beta-carotene 3-hydroxylase: MKQ68_11495.
CoA <=> Acyl-carrier protein. CoA + Apo-[acyl-carrier protein] <=> Adenosine 3',5'-bisphosphate + Acyl-carrier protein (R01625, EC 2.7.8.7). Catalysed by holo-[acyl-carrier protein] synthase: acpS (MKQ68_02150).
Acyl-carrier protein <=> Pantetheine 4'-phosphate. Acyl-carrier protein + H2O <=> Pantetheine 4'-phosphate + Apo-[acyl-carrier protein] (R01623, EC 3.1.4.14). Catalysed by acyl carrier protein phosphodiesterase: MKQ68_20875.
Acetoacetyl-CoA <=> Acetoacetate. Succinyl-CoA + Acetoacetate <=> Succinate + Acetoacetyl-CoA (R00410, EC 2.8.3.5). Catalysed by 3-oxoacid CoA-transferase subunit A: MKQ68_00030.
Acetoacetyl-CoA <=> (S)-3-Hydroxybutanoyl-CoA. (S)-3-Hydroxybutanoyl-CoA + NADP+ <=> Acetoacetyl-CoA + NADPH + H+ (R01976, EC 1.1.1.157). Catalysed by 3-hydroxybutyryl-CoA dehydrogenase: MKQ68_02680, MKQ68_21945, MKQ68_23345.
Propanoyl-CoA <=> 2-Methylacetoacetyl-CoA. Propanoyl-CoA + Acetyl-CoA <=> CoA + 2-Methylacetoacetyl-CoA (R00927, EC 2.3.1.16). Catalysed by acetyl-CoA acyltransferase: MKQ68_18345.
2,5-Dichloro-4-oxohex-2-enedioate <=> 2,5-Dichloro-carboxymethylenebut-2-en-4-olide. 2,5-Dichloro-carboxymethylenebut-2-en-4-olide + H2O <=> 2,5-Dichloro-4-oxohex-2-enedioate (R06835, EC 3.1.1.45). Catalysed by carboxymethylenebutenolidase: MKQ68_02740.
Fumarate <=> L-Aspartate. L-Aspartate <=> Fumarate + Ammonia (R00490, EC 4.3.1.1). Catalysed by aspartate ammonia-lyase: aspA (MKQ68_21755).
L-Glutamate <=> L-Glutamine. L-Glutamine + H2O <=> L-Glutamate + Ammonia (R00256, EC 3.5.1.2, 6.3.5.5). Catalysed by carbamoyl-phosphate synthase large subunit: carB; carbamoyl-phosphate synthase small subunit: carA; phosphoribosylformylglycinamidine synthase subunit PurQ / glutaminase: purQ.
2-Oxoglutaramate <=> 2-Oxoglutarate. 2-Oxoglutaramate + H2O <=> 2-Oxoglutarate + Ammonia (R00269, EC 3.5.1.3). Catalysed by omega-amidase: MKQ68_20680.
L-Glutamate <=> D-Glutamate (R00260, EC 5.1.1.3). Catalysed by glutamate racemase: murI (MKQ68_06165).
2-Oxoglutarate <=> L-Glutamate. 2 L-Glutamate + NADP+ <=> L-Glutamine + 2-Oxoglutarate + NADPH + H+ (R00114, EC 1.4.1.13). Catalysed by glutamate synthase (NADPH) large chain: gltB; glutamate synthase (NADPH) small chain: MKQ68_22585.
L-Glutamate <=> (S)-1-Pyrroline-5-carboxylate. (S)-1-Pyrroline-5-carboxylate + NAD+ + 2 H2O <=> L-Glutamate + NADH + H+ (R00707, EC 1.2.1.88). Catalysed by 1-pyrroline-5-carboxylate dehydrogenase: pruA.
2-Oxoglutarate <=> L-Glutamate. L-Glutamate + NAD+ + H2O <=> 2-Oxoglutarate + Ammonia + NADH + H+ (R00243, EC 1.4.1.3). Catalysed by glutamate dehydrogenase (NAD(P)+): MKQ68_00620.
(4R)-4-Hydroxy-2-oxoglutarate <=> L-erythro-4-Hydroxyglutamate. L-erythro-4-Hydroxyglutamate + 2-Oxoglutarate <=> (4R)-4-Hydroxy-2-oxoglutarate + L-Glutamate (R05052, EC 2.6.1.1). Catalysed by aspartate aminotransferase: MKQ68_01175, MKQ68_03930, MKQ68_21985.
L-erythro-4-Hydroxyglutamate <=> L-1-Pyrroline-3-hydroxy-5-carboxylate. L-1-Pyrroline-3-hydroxy-5-carboxylate + NAD+ + 2 H2O <=> L-erythro-4-Hydroxyglutamate + NADH + H+ (R04444, EC 1.2.1.88). Catalysed by 1-pyrroline-5-carboxylate dehydrogenase: pruA.
L-erythro-4-Hydroxyglutamate <=> L-1-Pyrroline-3-hydroxy-5-carboxylate. L-1-Pyrroline-3-hydroxy-5-carboxylate + NADP+ + 2 H2O <=> L-erythro-4-Hydroxyglutamate + NADPH + H+ (R04445, EC 1.2.1.88). Catalysed by 1-pyrroline-5-carboxylate dehydrogenase: pruA.
L-erythro-4-Hydroxyglutamate <=> L-4-Hydroxyglutamate semialdehyde. L-erythro-4-Hydroxyglutamate + NADH + H+ <=> L-4-Hydroxyglutamate semialdehyde + NAD+ + H2O (R05051, EC 1.2.1.88). Catalysed by 1-pyrroline-5-carboxylate dehydrogenase: pruA.
Hydroxypyruvate <=> 2-Hydroxy-3-oxopropanoate (R01394, EC 5.3.1.22). Catalysed by hydroxypyruvate isomerase: MKQ68_22165, MKQ68_22665.
Glycine <=> L-2-Amino-3-oxobutanoic acid. Acetyl-CoA + Glycine <=> CoA + L-2-Amino-3-oxobutanoic acid (R00371, EC 2.3.1.29). Catalysed by glycine C-acetyltransferase: MKQ68_01275, kbl (MKQ68_23170).
Glycine <=> L-Threonine. L-Threonine <=> Glycine + Acetaldehyde (R00751, EC 4.1.2.48). Catalysed by threonine aldolase: ltaE (MKQ68_03965).
Acetate <=> Acetyl adenylate. ATP + Acetate <=> Diphosphate + Acetyl adenylate (R00316, EC 6.2.1.1). Catalysed by acetyl-CoA synthetase: acs.
Acetyl adenylate <=> Acetyl-CoA. Acetyl adenylate + CoA <=> AMP + Acetyl-CoA (R00236, EC 6.2.1.1). Catalysed by acetyl-CoA synthetase: acs.
Acetaldehyde <=> Acetate. Acetaldehyde + NAD+ + H2O <=> Acetate + NADH + H+ (R00710, EC 1.2.1.3). Catalysed by aldehyde dehydrogenase (NAD+): MKQ68_00750.
alpha-D-Ribose 1,2-cyclic phosphate 5-phosphate <=> D-Ribose 1,5-bisphosphate. alpha-D-Ribose 1,2-cyclic phosphate 5-phosphate + H2O <=> D-Ribose 1,5-bisphosphate (R10205, EC 3.1.4.55). Catalysed by phosphoribosyl 1,2-cyclic phosphate phosphodiesterase: MKQ68_24810.
Acetyl phosphate <=> Acetate. Acetyl phosphate + H2O <=> Acetate + Orthophosphate (R00317, EC 3.6.1.7). Catalysed by acylphosphatase: MKQ68_04140.
Pyruvate <=> (R)-Lactate. (R)-Lactate + NAD+ <=> Pyruvate + NADH + H+ (R00704, EC 1.1.1.28). Catalysed by D-lactate dehydrogenase: MKQ68_25280.
Pyruvate <=> L-Cysteine. L-Cysteine + H2O <=> Hydrogen sulfide + Pyruvate + Ammonia (R00782, EC 4.4.1.1, 4.4.1.13). Catalysed by cysteine-S-conjugate beta-lyase: MKQ68_20885; cystathionine gamma-lyase / homocysteine desulfhydrase: MKQ68_15740.
L-Cystine <=> Thiocysteine. L-Cystine + H2O <=> Pyruvate + Ammonia + Thiocysteine (R02408, EC 4.4.1.1, 4.4.1.13). Catalysed by cysteine-S-conjugate beta-lyase: MKQ68_20885; cystathionine gamma-lyase / homocysteine desulfhydrase: MKQ68_15740.
L-Cysteate <=> 3-Sulfopyruvate. L-Cysteate + 2-Oxoglutarate <=> 3-Sulfopyruvate + L-Glutamate (R02433, EC 2.6.1.1). Catalysed by aspartate aminotransferase: MKQ68_01175, MKQ68_03930, MKQ68_21985.
D-Alanine <=> D-Alanyl-D-alanine. ATP + 2 D-Alanine <=> ADP + Orthophosphate + D-Alanyl-D-alanine (R01150, EC 6.3.2.4). Catalysed by D-alanine-D-alanine ligase: MKQ68_13490.
3-Sulfinylpyruvate <=> 3-Sulfino-L-alanine. 3-Sulfino-L-alanine + 2-Oxoglutarate <=> 3-Sulfinylpyruvate + L-Glutamate (R02619, EC 2.6.1.1). Catalysed by aspartate aminotransferase: MKQ68_01175, MKQ68_03930, MKQ68_21985.
L-Cysteine + [Enzyme]-cysteine <=> [Enzyme]-S-sulfanylcysteine. [Enzyme]-cysteine + L-Cysteine <=> [Enzyme]-S-sulfanylcysteine + L-Alanine (R07460, EC 2.8.1.7). Catalysed by cysteine desulfurase: MKQ68_02000, MKQ68_12190, MKQ68_24290.
Mercaptopyruvate <=> L-Cysteine. L-Cysteine + 2-Oxoglutarate <=> Mercaptopyruvate + Glutamate (R00896, EC 2.6.1.1). Catalysed by aspartate aminotransferase: MKQ68_01175, MKQ68_03930, MKQ68_21985.
Phosphoenolpyruvate <=> Pyruvate. Nucleoside triphosphate + Pyruvate <=> NDP + Phosphoenolpyruvate (R02320, EC 2.7.1.40). Catalysed by pyruvate kinase: pyk.
Oxaloacetate <=> L-Aspartate. L-Aspartate + H2O + Oxygen <=> Oxaloacetate + Ammonia + Hydrogen peroxide (R00357, EC 1.4.3.16). Catalysed by L-aspartate oxidase: nadB.
Glyoxylate <=> Glycolate. Glycolate + NAD+ <=> Glyoxylate + NADH + H+ (R00717, EC 1.1.1.26, 1.1.1.29). Catalysed by glyoxylate reductase: MKQ68_09565; glycerate dehydrogenase: MKQ68_01190.
2-Oxoglutarate <=> Succinyl-CoA. 2-Oxoglutarate + CoA + NAD+ <=> Succinyl-CoA + CO2 + NADH + H+ (R08549, EC 1.2.1.105). Catalysed by 2-oxoglutarate dehydrogenase E1 component: MKQ68_17175; dihydrolipoyl dehydrogenase: lpdA; 2-oxoglutarate dehydrogenase E2 component (dihydrolipoamide succinyltransferase): MKQ68_14560, odhB.
D-Glutamate <=> D-Glutamine. D-Glutamine + H2O <=> D-Glutamate + Ammonia (R01579, EC 3.5.1.2). Catalysed by phosphoribosylformylglycinamidine synthase subunit PurQ / glutaminase: purQ.
2-Methylprop-2-enoyl-CoA <=> (S)-3-Hydroxyisobutyryl-CoA. 2-Methylprop-2-enoyl-CoA + H2O <=> (S)-3-Hydroxyisobutyryl-CoA (R04224, EC 4.2.1.17). Catalysed by enoyl-CoA hydratase: MKQ68_03740.
(S)-3-Hydroxyisobutyrate <=> (S)-Methylmalonate semialdehyde. (S)-3-Hydroxyisobutyrate + NAD+ <=> (S)-Methylmalonate semialdehyde + NADH + H+ (R05066, EC 1.1.1.31). Catalysed by 3-hydroxyisobutyrate dehydrogenase: MKQ68_19735.
(S)-Methylmalonate semialdehyde <=> Methylmalonate. (S)-Methylmalonate semialdehyde + NAD+ + H2O <=> Methylmalonate + NADH + H+ (R03869, EC 1.2.1.3). Catalysed by aldehyde dehydrogenase (NAD+): MKQ68_00750.
D-Phenylalanine <=> Phenylpyruvate. D-Phenylalanine + H2O + Quinone <=> Phenylpyruvate + Ammonia + Hydroquinone (R01374, EC 1.4.5.1). Catalysed by D-amino-acid dehydrogenase: MKQ68_07030.
Phenylpyruvate <=> 2-Hydroxyphenylacetate. Phenylpyruvate + Oxygen <=> 2-Hydroxyphenylacetate + CO2 (R01372, EC 1.13.11.27). Catalysed by 4-hydroxyphenylpyruvate dioxygenase: hppD.
L-Phenylalanine <=> 2-Phenylacetamide. L-Phenylalanine + Oxygen <=> 2-Phenylacetamide + CO2 (R00698, EC 1.11.1.21). Catalysed by catalase-peroxidase: katG (MKQ68_10965).
